Nostoc-punctiforme (paromita98/RECONSTRUCTION-OF-GENOME-SCALE-METABOLIC-MODEL): LNT-DEGRADATION
Organism: Nostoc punctiforme
7 reactions and 3 genes.

1. ATP phosphohydrolase (disaccharide-importing) (rxn05598_c0), EC 3.6.3.18, 7.5.2.2
   H2O [cytosol] + ATP [cytosol] + LACT [extracellular space] → Phosphate [cytosol] + H+ [cytosol] + ADP [cytosol] + LACT [cytosol]
   Genes: NC_010628_1_5538907_5537783 or NC_010628_1_6766852_6767982 or NC_010628_1_7336655_7335300

2. ATP phosphohydrolase (disaccharide-importing) (rxn05608_c0), EC 3.6.3.18, 7.5.2.2
   H2O [cytosol] + ATP [cytosol] + Amylotriose [extracellular space] → Phosphate [cytosol] + H+ [cytosol] + ADP [cytosol] + Amylotriose [cytosol]
   Genes: NC_010628_1_5538907_5537783 or NC_010628_1_6766852_6767982 or NC_010628_1_7336655_7335300

3. ATP phosphohydrolase (disaccharide-importing) (rxn10833_c0), EC 3.6.3.18
   H2O [cytosol] + ATP [cytosol] + Maltoheptaose [extracellular space] → Phosphate [cytosol] + H+ [cytosol] + ADP [cytosol] + Maltoheptaose [cytosol]
   Genes: NC_010628_1_5538907_5537783 or NC_010628_1_6766852_6767982 or NC_010628_1_7336655_7335300

4. ATP phosphohydrolase (disaccharide-importing) (rxn10839_c0), EC 3.6.3.18
   H2O [cytosol] + ATP [cytosol] + TRHL [extracellular space] → Phosphate [cytosol] + H+ [cytosol] + TRHL [cytosol] + ADP [cytosol]
   Genes: NC_010628_1_5538907_5537783 or NC_010628_1_6766852_6767982 or NC_010628_1_7336655_7335300

5. ATP phosphohydrolase (disaccharide-importing) (rxn18552_c0), EC 3.6.3.18
   H2O [cytosol] + ATP [cytosol] + Stachyose [extracellular space] → Phosphate [cytosol] + H+ [cytosol] + ADP [cytosol] + Stachyose [cytosol]
   Genes: NC_010628_1_5538907_5537783 or NC_010628_1_6766852_6767982 or NC_010628_1_7336655_7335300

6. ATP phosphohydrolase (lbeta-lactose importing) (rxn90005_c0), EC 3.6.3.18, 7.5.2.2
   H2O [cytosol] + ATP [cytosol] + beta-Lactose [extracellular space] → Phosphate [cytosol] + H+ [cytosol] + ADP [cytosol] + beta-Lactose [cytosol]
   Genes: NC_010628_1_5538907_5537783 or NC_010628_1_6766852_6767982 or NC_010628_1_7336655_7335300

7. Lacto-N-biose ABC transporter (rxn90009_c0), EC 3.6.3.18, 7.5.2.2
   H2O [cytosol] + ATP [cytosol] + Lacto-N-biose [extracellular space] → Phosphate [cytosol] + H+ [cytosol] + ADP [cytosol] + Lacto-N-biose [cytosol]
   Genes: NC_010628_1_5538907_5537783 or NC_010628_1_6766852_6767982 or NC_010628_1_7336655_7335300